# Cardiolipin Biosynthesis CL(13:0/18:0/19:0/24:0) (SMP0622452)

Organism: Rattus norvegicus
Category: Metabolite Pathway / Metabolic
Propagated by homology from SMP0195479

## Summary
Cardiolipin (CL) is an important component of the inner mitochondrial membrane where it constitutes about 20% of the total lipid composition. It is essential for the optimal function of numerous enzymes that are involved in mitochondrial energy metabolism (Wikipedia). Cardiolipin biosynthesis occurs mainly in the mitochondria, but there also exists an alternative synthesis route for CDP-diacylglycerol that takes place in the endoplasmic reticulum. This second route may supplement this pathway. All membrane-localized enzymes are coloured dark green in the image. First, dihydroxyacetone phosphate (or glycerone phosphate) from glycolysis is used by the cytosolic enzyme glycerol-3-phosphate dehydrogenase [NAD(+)] to synthesize sn-glycerol 3-phosphate. Second, the mitochondrial outer membrane enzyme glycerol-3-phosphate acyltransferase esterifies an acyl-group to the sn-1 position of sn-glycerol 3-phosphate to form 1-acyl-sn-glycerol 3-phosphate (lysophosphatidic acid or LPA). Third, the enzyme 1-acyl-sn-glycerol-3-phosphate acyltransferase converts LPA into phosphatidic acid (PA or 1,2-diacyl-sn-glycerol 3-phosphate) by esterifying an acyl-group to the sn-2 position of the glycerol backbone. PA is then transferred to the inner mitochondrial membrane to continue cardiolipin synthesis. Fourth, magnesium-dependent phosphatidate cytidylyltransferase catalyzes the conversion of PA into CDP-diacylglycerol. Fifth, CDP-diacylglycerol--glycerol-3-phosphate 3-phosphatidyltransferase synthesizes phosphatidylglycerophosphate (PGP). Sixth, phosphatidylglycerophosphatase and protein-tyrosine phosphatase dephosphorylates PGP to form phosphatidylglycerol (PG). Last, cardiolipin synthase catalyzes the synthesis of cardiolipin by transferring a phosphatidyl group from a second CDP-diacylglycerol to PG. It requires a divalent metal cation cofactor.

## References
PMID 15057822, PMID 22673903, PMID 15489334, PMID 15632090